Arginine and proline metabolism in Enterobacteriaceae bacterium (strain FGI 57)
Subsystem of Path2Models BMID000000142321, a genome-scale metabolic model of Enterobacteriaceae bacterium (strain FGI 57). It holds 51 reactions and 40 genes.
The model assigns no subsystems; reactions are grouped by the KEGG pathway of their KEGG reaction, so a group may be only a fragment of its pathway. Arrows are two-way because the pipeline did not curate directions.

- H(+) + L-glutamine zwitterion + ADP + phosphate <=> NH4(+) + ATP + L-glutamate in the intracellular. L-Glutamate:ammonia ligase (ADP-forming) (EC 6.3.1.2), encoded by D782_4485 or D782_2188 or D782_2821.
- H2O + NADP(+) + L-glutamate <=> H(+) + NH4(+) + 2-oxoglutarate + NADPH in the intracellular. L-Glutamate:NADP+ oxidoreductase (deaminating) (EC 1.4.1.13, 1.4.1.2, 1.4.1.3, 1.4.1.4), encoded by D782_2570 or D782_0481 or D782_0482.
- 2-oxoglutarate + N(2)-acetyl-L-ornithine zwitterion <=> 2-acetamido-5-oxopentanoate + L-glutamate in the intracellular. N2-Acetyl-L-ornithine:2-oxoglutarate aminotransferase (EC 2.6.1.11), encoded by D782_0344.
- H(+) + N-acetyl-L-gamma-glutamyl phosphate(3-) + NADPH <=> 2-acetamido-5-oxopentanoate + NADP(+) + phosphate in the intracellular. N-acetyl-L-glutamate-5-semialdehyde:NADP+ 5-oxidoreductase (phosphrylating) (EC 1.2.1.38), encoded by D782_4404.
- 2 H2O + (S)-1-pyrroline-5-carboxylate + NADP(+) <=> H(+) + NADPH + L-glutamate in the intracellular. (S)-1-pyrroline-5-carboxylate:NADP+ oxidoreductase (EC 1.5.1.12), encoded by D782_2720.
- H2O + L-glutamine zwitterion <=> NH4(+) + L-glutamate in the intracellular. L-Glutamine amidohydrolase (EC 1.4.1.13, 1.4.7.1, 3.5.1.2, 3.5.1.38, 4.3.3.6, 6.3.5.4, 6.3.5.5), encoded by D782_2188 or D782_2821 or D782_4485.
- 2 H2O + (S)-1-pyrroline-5-carboxylate + NAD(+) <=> H(+) + NADH(2-) + L-glutamate in the intracellular. (S)-1-pyrroline-5-carboxylate:NAD+ oxidoreductase (EC 1.5.1.-, 1.5.1.12), encoded by D782_2720.
- H(+) + CoA + N-acetyl-L-glutamate(2-) <=> acetyl-CoA(4-) + L-glutamate in the intracellular. acetyl-CoA:L-glutamate N-acetyltransferase (EC 2.1.4.1, 2.3.1.1), encoded by D782_0903.
- H(+) + N-acetylputrescinium + CoA <=> putrescine + acetyl-CoA(4-) in the intracellular. acetyl-CoA:putrescine N-acetyltransferase (EC 2.3.1.57), encoded by D782_2227.
- H(+) + spermidine(3+) + 5'-S-methyl-5'-thioadenosine <=> putrescine + S-adenosylmethioninaminium in the intracellular. S-adenosylmethioninamine:putrescine 3-aminopropyltransferase (EC 2.5.1.16), encoded by D782_3743.
- H(+) + S-adenosyl-L-methionine <=> CO(2) + S-adenosylmethioninaminium in the intracellular. S-adenosyl-L-methionine carboxy-lyase [(5-deoxy-5-adenosyl)(3-aminopropyl)methylsulfonium-forming] (EC 4.1.1.50), encoded by D782_3744.
- H(+) + 5'-S-methyl-5'-thioadenosine + spermine(4+) <=> spermidine(3+) + S-adenosylmethioninaminium in the intracellular. S-adenosylmethioninamine:spermidine 3-aminopropyltransferase (EC 2.5.1.16, 2.5.1.22), encoded by D782_3743.
- 2 H(+) + carbamoyl phosphate(2-) + ADP <=> CO(2) + NH4(+) + ATP in the intracellular. ATP:carbamate phosphotransferase (EC 2.7.2.2), encoded by D782_0786.
- H(+) + L-argininium(1+) <=> CO(2) + agmatinium(2+) in the intracellular. L-arginine carboxy-lyase (agmatine-forming) (EC 4.1.1.19), encoded by D782_0761.
- H2O + agmatinium(2+) <=> urea + putrescine in the intracellular. Agmatine amidinohydrolase (EC 3.5.3.11), encoded by D782_0762.
- H(+) + L-ornithinium(1+) <=> putrescine + CO(2) in the intracellular. L-ornithine carboxy-lyase (putrescine-forming) (EC 4.1.1.17), encoded by D782_0726 or D782_3157.
- 2 H(+) + N(2)-(3-carboxylatopropionyl)-L-arginine(1-) + 2 H2O <=> N(2)-succinyl-L-ornithinate(1-) + CO(2) + 2 NH4(+) in the intracellular. N2-succinyl-L-arginine iminohydrolase (decarboxylating) (EC 2.6.1.69, 3.5.3.23), encoded by D782_2552.
- 3 H(+) + carbamoyl phosphate(2-) + 2 ADP + phosphate <=> CO(2) + NH4(+) + H2O + 2 ATP in the intracellular. Carbon-dioxide:ammonia ligase (ADP-forming,carbamate-phosphorylating) (EC 6.3.4.16), encoded by D782_0786.
- H2O + 4-guanidiniumylbutanamide(1+) <=> 4-guanidinobutanoic acid zwitterion + NH4(+) in the intracellular. 4-Guanidinobutanamide amidohydrolase (EC 3.5.1.4), encoded by D782_1302.
- gamma-L-glutamylputrescinium(1+) + H2O + dioxygen <=> gamma-glutamyl-gamma-aminobutyraldehyde + NH4(+) + hydrogen peroxide in the intracellular. R07415 (EC 1.4.3.-), encoded by D782_2777.
- H2O + NAD(+) + L-glutamate <=> H(+) + NADH(2-) + NH4(+) + 2-oxoglutarate in the intracellular. L-glutamate:NAD+ oxidoreductase (deaminating) (EC 1.4.1.2, 1.4.1.3, 1.4.1.4), encoded by D782_2570 or D782_0481 or D782_0482.
- N(2)-succinyl-L-ornithinate(1-) + 2-oxoglutarate <=> N-succinyl-L-glutamic 5-semialdehyde(2-) + L-glutamate in the intracellular. N2-succinyl-L-ornithine:2-oxoglutarate 5-aminotransferase (EC 2.6.1.81), encoded by D782_2555.
- succinate(2-) + L-glutamate <=> N-(3-carboxylatopropanoyl)-L-glutamate(3-) + H2O in the intracellular. N-succinyl-L-glutamate amidohydrolase (EC 3.5.1.96), encoded by D782_2551.
- 2 H(+) + NADH(2-) + N-(3-carboxylatopropanoyl)-L-glutamate(3-) <=> N-succinyl-L-glutamic 5-semialdehyde(2-) + H2O + NAD(+) in the intracellular. N-succinyl-L-glutamate 5-semialdehyde:NAD+ oxidoreductase (EC 1.2.1.71), encoded by D782_2553.
- H(+) + H(+) + NADH(2-) + (S)-1-pyrroline-5-carboxylate <=> L-proline + NAD(+) in the intracellular. L-Proline:NAD+ 5-oxidoreductase (EC 1.5.1.2, 1.5.99.8), encoded by D782_3474 or D782_2720.
- H(+) + H(+) + NADH(2-) + 1-pyrroline-3-hydroxy-5-carboxylate <=> NAD(+) + trans-4-hydroxy-L-proline zwitterion in the intracellular. trans-4-Hydroxy-L-proline:NAD+ 5-oxidoreductase (EC 1.5.1.12, 1.5.1.2), encoded by D782_3474.
- H(+) + H(+) + NADPH + 1-pyrroline-3-hydroxy-5-carboxylate <=> NADP(+) + trans-4-hydroxy-L-proline zwitterion in the intracellular. trans-4-Hydroxy-L-proline:NADP+ 5-oxidoreductase (EC 1.5.1.12, 1.5.1.2), encoded by D782_3474.
- H(+) + FADH2 + 1-pyrroline-3-hydroxy-5-carboxylate <=> trans-4-hydroxy-L-proline zwitterion + FAD in the intracellular. trans-4-Hydroxy-L-proline:(acceptor) oxidoreductase (EC 1.5.-.-, 1.5.1.12, 1.5.99.8), encoded by D782_3474.
- 2 H(+) + (S)-1-pyrroline-5-carboxylate + NADPH <=> L-proline + NADP(+) in the intracellular. L-Proline:NADP+ 5-oxidoreductase (EC 1.5.1.2), encoded by D782_3474 or D782_2720.
- 2 H2O + NADP(+) + 1-pyrroline-3-hydroxy-5-carboxylate <=> H(+) + 4-hydroxy-L-glutamate(1-) + NADPH in the intracellular. L-1-Pyrroline-3-hydroxy-5-carboxylate:NADP+ oxidoreductase (EC 1.5.1.12), encoded by D782_2720.
- 2 H2O + NAD(+) + 1-pyrroline-3-hydroxy-5-carboxylate <=> H(+) + NADH(2-) + 4-hydroxy-L-glutamate(1-) in the intracellular. L-1-Pyrroline-3-hydroxy-5-carboxylate:NAD+ oxidoreductase (EC 1.5.1.-, 1.5.1.12), encoded by D782_2720.
- H2O + L-4-hydroxyglutamate semialdehyde + NAD(+) <=> 2 H(+) + NADH(2-) + 4-hydroxy-L-glutamate(1-) in the intracellular. L-erythro-4-Hydroxyglutamate:NAD+ oxidoreductase (EC 1.5.1.12, 1.5.99.8), encoded by D782_2720.
- H2O + L-glutamic 5-semialdehyde zwitterion + NAD(+) <=> 2 H(+) + NADH(2-) + L-glutamate in the intracellular. L-Glutamate 5-semialdehyde:NAD+ oxidoreductase (EC 1.5.1.12), encoded by D782_2720.
- ATP + L-glutamate <=> L-gamma-glutamyl phosphate(2-) + ADP in the intracellular. ATP:L-glutamate 5-phosphotransferase (EC 2.7.2.11), encoded by D782_3604.
- H(+) + L-gamma-glutamyl phosphate(2-) + NADPH <=> L-glutamic 5-semialdehyde zwitterion + NADP(+) + phosphate in the intracellular. L-glutamate-5-semialdehyde:NADP+ 5-oxidoreductase (phosphorylating) (EC 1.2.1.41), encoded by D782_3603.
- H(+) + gamma-L-glutamylputrescinium(1+) + ADP + phosphate <=> putrescine + ATP + L-glutamate in the intracellular. glutamate putrescine ligase (EC 6.3.1.11), encoded by D782_2781.
- 4-(L-gamma-glutamylamino)butanoate + H2O <=> 4-aminobutanoate + L-glutamate in the intracellular. 4-(Glutamylamino)butanoate amidohydrolase (EC 3.5.1.94), encoded by D782_2780.
- H2O + 4-ammoniobutanal + NAD(+) <=> 2 H(+) + NADH(2-) + 4-aminobutanoate in the intracellular. 4-aminobutanal:NAD+ 1-oxidoreductase (EC 1.2.1.-, 1.2.1.19, 1.2.1.3), encoded by D782_2273.
- putrescine + 2-oxoglutarate <=> 4-ammoniobutanal + L-glutamate in the intracellular. putrescine:2-oxoglutarate aminotransferase (EC 2.6.1.29, 2.6.1.82), encoded by D782_0607.
- L-ornithinium(1+) + N-acetyl-L-glutamate(2-) <=> N(2)-acetyl-L-ornithine zwitterion + L-glutamate in the intracellular. N2-Acetyl-L-ornithine:L-glutamate N-acetyltransferase (EC 2.3.1.35), encoded by D782_4405.
- H2O + N(2)-acetyl-L-ornithine zwitterion <=> L-ornithinium(1+) + acetate in the intracellular. N2-Acetyl-L-ornithine amidohydrolase (EC 3.5.1.14, 3.5.1.16), encoded by D782_4405.
- H(+) + L-citrulline zwitterion + phosphate <=> L-ornithinium(1+) + carbamoyl phosphate(2-) in the intracellular. Carbamoyl-phosphate:L-ornithine carbamoyltransferase (EC 2.1.3.3), encoded by D782_3978.
- H2O + N-acetyl-L-citrullinate <=> L-citrulline zwitterion + acetate in the intracellular. N-acetyl-L-citrulline amidohydrolase (EC 3.5.1.16, 3.5.1.-), encoded by D782_4405.
- putrescine + acetate <=> N-acetylputrescinium + H2O in the intracellular. N-Acetylputrescine acetylhydrolase (EC 3.5.1.62), encoded by D782_2227.
- H(+) + diphosphate(3-) + AMP + (N(omega)-L-arginino)succinate(1-) <=> L-citrulline zwitterion + ATP + L-aspartate(1-) in the intracellular. L-Citrulline:L-aspartate ligase (AMP-forming) (EC 6.3.4.5), encoded by D782_0536.
- H(+) + AH2 + (S)-1-pyrroline-5-carboxylate <=> L-proline + an oxidized electron acceptor in the intracellular. L-proline:(acceptor) oxidoreductase (EC 1.5.99.8), encoded by D782_2720 or D782_3474.
- H(+) + urea-1-carboxylate + ADP + phosphate <=> urea + ATP + bicarbonate in the intracellular. Urea:carbon-dioxide ligase (ADP-forming) (EC 6.3.4.6), encoded by D782_1861 or D782_2761.
- ATP + N-acetyl-L-glutamate(2-) <=> N-acetyl-L-gamma-glutamyl phosphate(3-) + ADP in the intracellular. ATP:N-acetyl-L-glutamate 5-phosphotransferase (EC 2.7.2.8), encoded by D782_4403.
- pyruvate + glyoxylate <=> D-4-hydroxy-2-oxoglutarate in the intracellular. D-4-Hydroxy-2-oxoglutarate glyoxylate-lyase (EC 4.1.1.3, 4.1.2.14, 4.1.3.16), encoded by D782_1790.
- H(+) + CoA + N(2)-(3-carboxylatopropionyl)-L-arginine(1-) <=> L-argininium(1+) + succinyl-CoA(5-) in the intracellular. succinyl-CoA:L-arginine N2-succinyltransferase (EC 2.3.1.109), encoded by D782_2554.
- L-argininium(1+) + fumarate(2-) <=> (N(omega)-L-arginino)succinate(1-) in the intracellular. 2-(Nomega-L-arginino)succinate arginine-lyase (fumarate-forming) (EC 4.3.2.1), encoded by D782_4402.